A KEGG organism pathway
Organism: Burkholderia sp. PAMC 28687 (Prokaryotes > Bacteria > Betaproteobacteria > Burkholderia) (part 6 of 9)
Derived from the reference map by orthology, which does not show that the pathway is active here.

## Further reactions
- Hydroxypyruvate <=> D-Glycerate. D-Glycerate + NADP+ <=> Hydroxypyruvate + NADPH + H+ (R01392, EC 1.1.1.79, 1.1.1.81). Catalysed by glyoxylate/hydroxypyruvate/2-ketogluconate reductase: AX768_07745, AX768_10890; glyoxylate/hydroxypyruvate reductase: AX768_12705, AX768_20845.
- Glycine <=> Ammonia. Glycine + Tetrahydrofolate + NAD+ <=> 5,10-Methylenetetrahydrofolate + Ammonia + CO2 + NADH + H+ (R01221, EC 1.4.1.27). Catalysed by dihydrolipoyl dehydrogenase: AX768_05100, AX768_08770, AX768_27255.
- Uridine <=> alpha-D-Ribose 1-phosphate. Uridine + Orthophosphate <=> Uracil + alpha-D-Ribose 1-phosphate (R01876, EC 2.4.2.2). Catalysed by purine/pyrimidine-nucleoside phosphorylase: AX768_17185.
- D-Ribulose 1-phosphate <=> Glycerone phosphate. D-Ribulose 1-phosphate <=> Glycerone phosphate + Glycolaldehyde (R12696, EC 4.1.2.17). Catalysed by L-fuculose-phosphate aldolase: AX768_19320.
- Demethylmenaquinol <=> Menaquinol. Demethylmenaquinol + S-Adenosyl-L-methionine <=> Menaquinol + S-Adenosyl-L-homocysteine (R09736, EC 2.1.1.163). Catalysed by demethylmenaquinone methyltransferase / 2-methoxy-6-polyprenyl-1,4-benzoquinol methylase: AX768_00975.
- Xylitol <=> D-Xylulose. Xylitol + NAD+ <=> D-Xylulose + NADH + H+ (R01896, EC 1.1.1.9). Catalysed by D-xylulose reductase: AX768_17080.
- D-Xylulose <=> D-Xylulose 5-phosphate. ATP + D-Xylulose <=> ADP + D-Xylulose 5-phosphate (R01639, EC 2.7.1.17). Catalysed by xylulokinase: AX768_02760, AX768_07610.
- Coproporphyrin III <=> Fe-coproporphyrin III. Fe-coproporphyrin III + 2 H+ <=> Coproporphyrin III + Fe2+ (R11329, EC 4.99.1.9). Catalysed by protoporphyrin/coproporphyrin ferrochelatase: AX768_01520.
- L-Galactose <=> L-Galactono-1,4-lactone. L-Galactose + NAD+ <=> L-Galactono-1,4-lactone + NADH + H+ (R07675, EC 1.1.1.122). Catalysed by D-threo-aldose 1-dehydrogenase: AX768_29320.
- Pyruvate <=> L-Alanine. L-Alanine + 2-Oxoglutarate <=> Pyruvate + L-Glutamate (R00258, EC 2.6.1.2). Catalysed by alanine-synthesizing transaminase: AX768_06440.
- CO2 <=> Formylmethanofuran. Formylmethanofuran + 2 Oxidized ferredoxin + H2O <=> Methanofuran + 2 Reduced ferredoxin + CO2 + 2 H+ (R03015, EC 1.2.7.12). Catalysed by 4Fe-4S ferredoxin: AX768_16020.
- Anthraniloyl-CoA <=> 2-Methylquinolin-4-ol. Anthraniloyl-CoA + 2 Malonyl-CoA <=> 2-Methylquinolin-4-ol + 3 CO2 + 3 CoA (R12049, EC 2.3.1.-). Catalysed by acyl carrier protein: AX768_10790, AX768_30290.
- Indoleglycerol phosphate <=> Indole. Indoleglycerol phosphate <=> Indole + D-Glyceraldehyde 3-phosphate (R02340, EC 4.2.1.20). Catalysed by tryptophan synthase alpha chain: AX768_22980; tryptophan synthase beta chain: AX768_22970.
- 7-Cyano-7-carbaguanine <=> 7-Aminomethyl-7-carbaguanine. 7-Aminomethyl-7-carbaguanine + 2 NADP+ <=> 7-Cyano-7-carbaguanine + 2 NADPH + 2 H+ (R07605, EC 1.7.1.13). Catalysed by 7-cyano-7-deazaguanine reductase: AX768_00940.
- Acetate <=> Acetyl phosphate. ATP + Acetate <=> ADP + Acetyl phosphate (R00315, EC 2.7.2.1). Catalysed by acetate kinase: AX768_24950.
- Acetate <=> Acetyl-CoA. ATP + Acetate + CoA <=> AMP + Diphosphate + Acetyl-CoA (R00235, EC 6.2.1.1). Catalysed by acetyl-CoA synthetase: AX768_09695, AX768_28950.
- L-Gulonate <=> L-Gulono-1,4-lactone. L-Gulono-1,4-lactone + H2O <=> L-Gulonate (R02933, EC 3.1.1.17). Catalysed by gluconolactonase: AX768_19240, AX768_28335, AX768_31025.
- 5,10-Methylenetetrahydrofolate <=> 5-Methyltetrahydrofolate. 5-Methyltetrahydrofolate + NAD+ <=> 5,10-Methylenetetrahydrofolate + NADH + H+ (R07168, EC 1.5.1.54). Catalysed by methylenetetrahydrofolate reductase (NADH): AX768_15065.
- L-4-Hydroxyphenylglycine + L-Arginine + L-Serine <=> Nocardicin G. 5 ATP + 3 L-4-Hydroxyphenylglycine + L-Arginine + L-Serine + H2O <=> 5 AMP + 5 Diphosphate + Nocardicin G + L-4-Hydroxyphenylglycyl-L-arginine (R10880). Catalysed by MbtH protein: AX768_18675.
- Phosphoenolpyruvate <=> 3-Phosphonopyruvate (R00661, EC 5.4.2.9). Catalysed by phosphoenolpyruvate phosphomutase: AX768_03885.
- 3-Phosphonopyruvate <=> Phosphonoacetaldehyde. 3-Phosphonopyruvate <=> Phosphonoacetaldehyde + CO2 (R04053, EC 4.1.1.82). Catalysed by phosphonopyruvate decarboxylase: AX768_03890.
- Thiamin monophosphate <=> Thiamine. Thiamin monophosphate + H2O <=> Thiamine + Orthophosphate (R02135, EC 3.1.3.100). Catalysed by ribosome biogenesis GTPase / thiamine phosphate phosphatase: AX768_11095.
- 2-trans,6-trans-Farnesal <=> Farnesoic acid. 2-trans,6-trans-Farnesal + NAD+ + H2O <=> Farnesoic acid + NADH + H+ (R08146, EC 1.2.1.3). Catalysed by aldehyde dehydrogenase (NAD+): AX768_11420, AX768_16900, AX768_20750, AX768_20835, AX768_27445.
- L-Threonine <=> 2-Oxobutanoate. L-Threonine <=> 2-Oxobutanoate + Ammonia (R00996, EC 4.3.1.19). Catalysed by threonine dehydratase: AX768_00950, AX768_06500.
- (Gal)1 (GlcNAc)2 (S)1 <=> (Gal)1 (GlcNAc)1 (S)1. G13074 + H2O <=> G01391 + N-Acetyl-D-glucosamine (R07809, EC 3.2.1.52). Catalysed by hexosaminidase: AX768_02635.
- (Gal)1 (GlcNAc)2 (S)2 <=> (Gal)1 (GlcNAc)1 (S)1. G13073 + H2O <=> G01391 + N-Acetyl-D-glucosamine 6-sulfate (R07810, EC 3.2.1.52). Catalysed by hexosaminidase: AX768_02635.
- S-Adenosyl-L-homocysteine <=> S-Ribosyl-L-homocysteine. S-Adenosyl-L-homocysteine + H2O <=> S-Ribosyl-L-homocysteine + Adenine (R00194, EC 3.2.2.9). Catalysed by adenosylhomocysteine nucleosidase: AX768_10280.
- L-Serine <=> O-Acetyl-L-serine. L-Serine + Acetyl-CoA <=> O-Acetyl-L-serine + CoA (R00586, EC 2.3.1.30). Catalysed by serine O-acetyltransferase: AX768_05365, AX768_28310.
- Ammonia <=> L-Glutamine. ATP + L-Glutamate + Ammonia <=> ADP + Orthophosphate + L-Glutamine (R00253, EC 6.3.1.2). Catalysed by glutamine synthetase: glnA (AX768_05035).
- (2R)-3-Sulfolactate <=> 3-Sulfopyruvate. (2R)-3-Sulfolactate + NAD+ <=> 3-Sulfopyruvate + NADH + H+ (R07136, EC 1.1.1.37). Catalysed by malate dehydrogenase: AX768_22875.
- L-Aspartate 4-semialdehyde <=> L-2,4-Diaminobutanoate. L-Glutamate + L-Aspartate 4-semialdehyde <=> 2-Oxoglutarate + L-2,4-Diaminobutanoate (R06977, EC 2.6.1.76). Catalysed by L-2,4-diaminobutyrate transaminase: AX768_21845.
- 3-Oxopropanoate <=> Acetyl-CoA. 3-Oxopropanoate + CoA + NAD+ <=> Acetyl-CoA + CO2 + NADH + H+ (R00705, EC 1.2.1.18, 1.2.1.27). Catalysed by malonate-semialdehyde dehydrogenase (acetylating) / methylmalonate-semialdehyde dehydrogenase: AX768_17365, AX768_27270.
- 3-Oxopropanoate <=> Acetyl-CoA. 3-Oxopropanoate + CoA + NADP+ <=> Acetyl-CoA + CO2 + NADPH + H+ (R00706, EC 1.2.1.18). Catalysed by malonate-semialdehyde dehydrogenase (acetylating) / methylmalonate-semialdehyde dehydrogenase: AX768_17365, AX768_27270.
- Octaketide bicyclic intermediate <=> (S)-Chiral alcohol. Octaketide bicyclic intermediate + NADPH + H+ <=> (S)-Chiral alcohol + NADP+ (R09306, EC 1.1.1.-). Catalysed by ketoreductase RED1: AX768_31340.
- (S)-Chiral alcohol <=> (S)-Hemiketal (R09307). Catalysed by ketoreductase RED1: AX768_31340.
- (S)-Hemiketal <=> (S)-DNPA. (S)-Hemiketal <=> (S)-DNPA + H2O (R09308, EC 4.2.1.-). Catalysed by ketoreductase RED1: AX768_31340.
- Reduced FMN <=> FMN. Reduced FMN + NAD+ <=> FMN + NADH + H+ (R05705, EC 1.5.1.36). Catalysed by flavin-dependent trigonelline monooxygenase, reductase component: AX768_12690.
- Acetoacetate <=> (R)-3-Hydroxybutanoate. (R)-3-Hydroxybutanoate + NAD+ <=> Acetoacetate + NADH + H+ (R01361, EC 1.1.1.30). Catalysed by 3-hydroxybutyrate dehydrogenase: AX768_29135, AX768_31415.
- 3-Aminopropanal <=> beta-Alanine. 3-Aminopropanal + NAD+ + H2O <=> beta-Alanine + NADH + H+ (R00904, EC 1.2.1.3). Catalysed by aldehyde dehydrogenase (NAD+): AX768_11420, AX768_16900, AX768_20750, AX768_20835, AX768_27445.
- L-Histidine <=> Hercynine. L-Histidine + 3 S-Adenosyl-L-methionine + H+ <=> Hercynine + 3 S-Adenosyl-L-homocysteine (R01169, EC 2.1.1.44). Catalysed by L-histidine Nalpha-methyltransferase: AX768_28880.
- S-Adenosyl-L-homocysteine <=> L-Homocysteine. S-Adenosyl-L-homocysteine + H2O <=> Adenosine + L-Homocysteine (R00192, EC 3.13.2.1). Catalysed by adenosylhomocysteinase: AX768_15075.
- 1D-myo-Inositol 3-phosphate <=> myo-Inositol. 1D-myo-Inositol 3-phosphate + H2O <=> myo-Inositol + Orthophosphate (R01187, EC 3.1.3.25). Catalysed by myo-inositol-1(or 4)-monophosphatase: AX768_05355.
- N4-Acetylaminobutanal <=> 4-Acetamidobutanoate. N4-Acetylaminobutanal + NAD+ + H2O <=> 4-Acetamidobutanoate + NADH + H+ (R05050, EC 1.2.1.3). Catalysed by aldehyde dehydrogenase (NAD+): AX768_11420, AX768_16900, AX768_20750, AX768_20835, AX768_27445.
- gamma-L-Glutamylputrescine <=> gamma-Glutamyl-gamma-aminobutyraldehyde. gamma-L-Glutamylputrescine + H2O + Oxygen <=> gamma-Glutamyl-gamma-aminobutyraldehyde + Ammonia + Hydrogen peroxide (R07415, EC 1.4.3.-). Catalysed by gamma-glutamylputrescine oxidase: AX768_20765.
- (S)-Malate <=> Pyruvate + CO2. (S)-Malate + NADP+ <=> Pyruvate + CO2 + NADPH + H+ (R00216, EC 1.1.1.40). Catalysed by malate dehydrogenase (oxaloacetate-decarboxylating)(NADP+): AX768_01610, AX768_14475, AX768_26485.
- Dihydrolipoylprotein <=> Lipoylprotein. Dihydrolipoylprotein + NAD+ <=> Lipoylprotein + NADH + H+ (R03815, EC 1.8.1.4). Catalysed by dihydrolipoyl dehydrogenase: AX768_05100, AX768_08770, AX768_27255.
- 1-Acyl-sn-glycerol 3-phosphate <=> Phosphatidate. Phosphatidate + CoA <=> 1-Acyl-sn-glycerol 3-phosphate + Acyl-CoA (R02241, EC 2.3.1.51). Catalysed by 1-acyl-sn-glycerol-3-phosphate acyltransferase: AX768_01835, AX768_12180, AX768_24270.
- (S)-1-Pyrroline-5-carboxylate <=> L-Proline. L-Proline + NAD+ <=> (S)-1-Pyrroline-5-carboxylate + NADH + H+ (R01248, EC 1.5.1.2). Catalysed by pyrroline-5-carboxylate reductase: AX768_01440.
- N6-Hydroxy-L-lysine <=> N6-Acetyl-N6-hydroxy-L-lysine. Acetyl-CoA + N6-Hydroxy-L-lysine <=> CoA + N6-Acetyl-N6-hydroxy-L-lysine (R03168, EC 2.3.1.102). Catalysed by acetyl CoA:N6-hydroxylysine acetyl transferase: AX768_22355.
- D-glycero-alpha-D-manno-Heptose 1,7-bisphosphate <=> D-glycero-alpha-D-manno-Heptose 1-phosphate. D-glycero-alpha-D-manno-Heptose 1,7-bisphosphate + H2O <=> D-glycero-alpha-D-manno-Heptose 1-phosphate + Orthophosphate (R09771, EC 3.1.3.83). Catalysed by D-glycero-D-manno-heptose 1,7-bisphosphate phosphatase: AX768_01840, AX768_24895.
- Prephenate <=> 3-(4-Hydroxyphenyl)pyruvate. Prephenate + NAD+ <=> 3-(4-Hydroxyphenyl)pyruvate + CO2 + NADH + H+ (R01728, EC 1.3.1.12). Catalysed by prephenate dehydrogenase: AX768_11240.
- Succinate semialdehyde <=> Succinate. Succinate semialdehyde + NAD+ + H2O <=> Succinate + NADH + H+ (R00713, EC 1.2.1.16). Catalysed by succinate-semialdehyde dehydrogenase / glutarate-semialdehyde dehydrogenase: AX768_18785, AX768_20285, AX768_20385, gabD, AX768_22835.
- Succinate semialdehyde <=> Succinate. Succinate semialdehyde + NADP+ + H2O <=> Succinate + NADPH + H+ (R00714, EC 1.2.1.16, 1.2.1.79). Catalysed by succinate-semialdehyde dehydrogenase / glutarate-semialdehyde dehydrogenase: AX768_18785, AX768_20285, AX768_20385, gabD, AX768_22835.
- Prephenate <=> L-Arogenate. Oxaloacetate + L-Arogenate <=> L-Aspartate + Prephenate (R01731, EC 2.6.1.57). Catalysed by aromatic-amino-acid transaminase: AX768_09800.
- 1-Acylglycerol <=> Glycerol. 1-Acylglycerol + H2O <=> Glycerol + Fatty acid (R01351, EC 3.1.1.23). Catalysed by acylglycerol lipase: AX768_11170.
- L-Arogenate <=> L-Phenylalanine. L-Arogenate <=> L-Phenylalanine + H2O + CO2 (R00691, EC 4.2.1.51). Catalysed by chorismate mutase / prephenate dehydratase: AX768_11250.
- UDP-glucuronate <=> UDP-D-xylose. UDP-glucuronate <=> UDP-D-xylose + CO2 (R01384, EC 4.1.1.35). Catalysed by UDP-glucuronate decarboxylase: AX768_24865.
- L-Ornithine <=> Putrescine. L-Ornithine <=> Putrescine + CO2 (R00670, EC 4.1.1.17). Catalysed by ornithine decarboxylase: AX768_20225.
- N-Acylsphingosine <=> Glucosylceramide. UDP-glucose + N-Acylsphingosine <=> UDP + Glucosylceramide (R01497, EC 2.4.1.80). Catalysed by ceramide glucosyltransferase: AX768_19925, AX768_19940.
- GDP-4-dehydro-6-deoxy-D-mannose <=> GDP-L-fucose. GDP-L-fucose + NADP+ <=> GDP-4-dehydro-6-deoxy-D-mannose + NADPH + H+ (R05692, EC 1.1.1.271). Catalysed by GDP-L-fucose synthase: AX768_11655.
- UDP-N-acetyl-alpha-D-glucosamine <=> UDP-N-acetyl-D-mannosamine (R00420, EC 5.1.3.14). Catalysed by UDP-N-acetylglucosamine 2-epimerase (non-hydrolysing): AX768_17565.
- Hexadecanoic acid <=> Palmitoyl-CoA. ATP + Hexadecanoic acid + CoA <=> AMP + Palmitoyl-CoA + Diphosphate (R01280, EC 6.2.1.3). Catalysed by long-chain-fatty-acid---CoA ligase: AX768_12470, AX768_13255.
- Ubiquinone + NADH + H+ => Ubiquinol + NAD+. Ubiquinone + NADH + H+ + 4 H+ <=> Ubiquinol + NAD+ + 4 H+ (R11945, EC 7.1.1.2). Catalysed by NADH-quinone oxidoreductase subunit A: AX768_10040; NADH-quinone oxidoreductase subunit B: AX768_10035; NADH-quinone oxidoreductase subunit C: AX768_10030; NADH-quinone oxidoreductase subunit D: AX768_10025; NADH-quinone oxidoreductase subunit E: AX768_10020; NADH-quinone oxidoreductase subunit F: AX768_10015; NADH-quinone oxidoreductase subunit G: AX768_10010; NADH-quinone oxidoreductase subunit H: AX768_10005; NADH-quinone oxidoreductase subunit I: AX768_10000; NADH-quinone oxidoreductase subunit J: AX768_09995; NADH-quinone oxidoreductase subunit K: AX768_09990; NADH-quinone oxidoreductase subunit L: AX768_09985; NADH-quinone oxidoreductase subunit M: AX768_09980; NADH-quinone oxidoreductase subunit N: AX768_09975.
- D-Ribose 5-phosphate <=> 5-Phospho-alpha-D-ribose 1-diphosphate. ATP + D-Ribose 5-phosphate <=> AMP + 5-Phospho-alpha-D-ribose 1-diphosphate (R01049, EC 2.7.6.1). Catalysed by ribose-phosphate pyrophosphokinase: AX768_00720.
- 2-Oxoadipate <=> Glutaryl-CoA. 2-Oxoadipate + CoA + NAD+ <=> Glutaryl-CoA + CO2 + NADH + H+ (R01933, EC 1.2.1.-). Catalysed by dihydrolipoyl dehydrogenase: AX768_05100, AX768_08770, AX768_27255; 2-oxoglutarate dehydrogenase E2 component (dihydrolipoamide succinyltransferase): AX768_08775.
- Malonyl-[acyl-carrier protein] + Hexadecanoyl-[acp] <=> 3-Oxostearoyl-[acp]. Hexadecanoyl-[acp] + Malonyl-[acyl-carrier protein] <=> 3-Oxostearoyl-[acp] + Acyl-carrier protein + CO2 (R07762, EC 2.3.1.179). Catalysed by 3-oxoacyl-[acyl-carrier-protein] synthase II: AX768_10785, AX768_30285.
- 3-Oxostearoyl-[acp] <=> (3R)-3-Hydroxyoctadecanoyl-[acyl-carrier protein]. 3-Oxostearoyl-[acp] + NADPH + H+ <=> (3R)-3-Hydroxyoctadecanoyl-[acyl-carrier protein] + NADP+ (R07763, EC 1.1.1.100). Catalysed by 3-oxoacyl-[acyl-carrier protein] reductase: AX768_04790, fabG, AX768_16195, AX768_21045, AX768_21050, AX768_26085, AX768_29880, AX768_30265.
- (3R)-3-Hydroxyoctadecanoyl-[acyl-carrier protein] <=> (2E)-Octadecenoyl-[acp]. (3R)-3-Hydroxyoctadecanoyl-[acyl-carrier protein] <=> (2E)-Octadecenoyl-[acp] + H2O (R07764, EC 2.3.1.-, 4.2.1.-). Catalysed by 3-hydroxyacyl-[acyl-carrier-protein] dehydratase: fabZ.
- (2E)-Octadecenoyl-[acp] <=> Octadecanoyl-[acyl-carrier protein]. (2E)-Octadecenoyl-[acp] + NADH + H+ <=> Octadecanoyl-[acyl-carrier protein] + NAD+ (R07765, EC 1.3.1.9). Catalysed by enoyl-[acyl-carrier protein] reductase I: AX768_05455.
- Retinol <=> Retinal. Retinol + NAD+ <=> Retinal + NADH + H+ (R02124, EC 1.1.1.1). Catalysed by S-(hydroxymethyl)glutathione dehydrogenase / alcohol dehydrogenase: AX768_02700; alcohol dehydrogenase, propanol-preferring: AX768_20305, AX768_20310.
- CoA <=> Acyl-carrier protein. CoA + Apo-[acyl-carrier protein] <=> Adenosine 3',5'-bisphosphate + Acyl-carrier protein (R01625, EC 2.7.8.7, 2.7.8.-). Catalysed by holo-[acyl-carrier protein] synthase: AX768_10720; 4'-phosphopantetheinyl transferase: AX768_16040.
- Acetoacetyl-CoA <=> Acetoacetate. Succinyl-CoA + Acetoacetate <=> Succinate + Acetoacetyl-CoA (R00410, EC 2.8.3.5). Catalysed by 3-oxoacid CoA-transferase subunit A: AX768_09395; 3-oxoacid CoA-transferase subunit B: AX768_09390.
- Acetoacetyl-CoA <=> (S)-3-Hydroxybutanoyl-CoA. (S)-3-Hydroxybutanoyl-CoA + NADP+ <=> Acetoacetyl-CoA + NADPH + H+ (R01976, EC 1.1.1.157). Catalysed by 3-hydroxybutyryl-CoA dehydrogenase: AX768_09915, AX768_29360.
- (R)-3-Hydroxybutanoyl-CoA <=> Poly-beta-hydroxybutyrate. n (R)-3-Hydroxybutanoyl-CoA <=> Poly-beta-hydroxybutyrate + n CoA (R04254, EC 2.3.1.304). Catalysed by poly[(R)-3-hydroxyalkanoate] polymerase subunit PhaC: AX768_08010.
- Poly-beta-hydroxybutyrate <=> (R)-3-((R)-3-Hydroxybutanoyloxy)butanoate. Poly-beta-hydroxybutyrate + H2O <=> Poly[(R)-3-hydroxybutanoate]x + (R)-3-((R)-3-Hydroxybutanoyloxy)butanoate (R05118, EC 3.1.1.75). Catalysed by poly(3-hydroxybutyrate) depolymerase: AX768_04540.
- (R)-3-((R)-3-Hydroxybutanoyloxy)butanoate <=> (R)-3-Hydroxybutanoate. (R)-3-((R)-3-Hydroxybutanoyloxy)butanoate + H2O <=> 2 (R)-3-Hydroxybutanoate (R00048, EC 3.1.1.22). Catalysed by hydroxybutyrate-dimer hydrolase: AX768_12315.
- 3-Oxopropanoate <=> beta-Alanine. L-Alanine + 3-Oxopropanoate <=> Pyruvate + beta-Alanine (R00907, EC 2.6.1.18). Catalysed by beta-alanine--pyruvate transaminase: AX768_23615.
- Propanoyl-CoA <=> 2-Methylacetoacetyl-CoA. Propanoyl-CoA + Acetyl-CoA <=> CoA + 2-Methylacetoacetyl-CoA (R00927, EC 2.3.1.16). Catalysed by acetyl-CoA acyltransferase: AX768_06960, AX768_01045.
- 2,5-Dichloro-4-oxohex-2-enedioate <=> 2,5-Dichloro-carboxymethylenebut-2-en-4-olide. 2,5-Dichloro-carboxymethylenebut-2-en-4-olide + H2O <=> 2,5-Dichloro-4-oxohex-2-enedioate (R06835, EC 3.1.1.45). Catalysed by carboxymethylenebutenolidase: AX768_23220.
- Fumarate <=> L-Aspartate. L-Aspartate <=> Fumarate + Ammonia (R00490, EC 4.3.1.1). Catalysed by aspartate ammonia-lyase: aspA (AX768_19795).
- L-Glutamate <=> L-Glutamine. L-Glutamine + H2O <=> L-Glutamate + Ammonia (R00256, EC 3.5.1.38, 6.3.5.5). Catalysed by carbamoyl-phosphate synthase large subunit: carB; carbamoyl-phosphate synthase small subunit: AX768_10570; glutamin-(asparagin-)ase: AX768_06655.
- L-Glutamate <=> D-Glutamate (R00260, EC 5.1.1.3). Catalysed by glutamate racemase: AX768_09720.
- 2-Oxoglutarate <=> L-Glutamate. 2 L-Glutamate + NADP+ <=> L-Glutamine + 2-Oxoglutarate + NADPH + H+ (R00114, EC 1.4.1.13). Catalysed by glutamate synthase (NADPH) large chain: AX768_13965; glutamate synthase (NADPH) small chain: gltD.
- 2-Oxoglutarate <=> L-Glutamate. L-Glutamate + NAD+ + H2O <=> 2-Oxoglutarate + Ammonia + NADH + H+ (R00243, EC 1.4.1.3). Catalysed by glutamate dehydrogenase (NAD(P)+): AX768_01090.
- Glyoxylate <=> 2-Hydroxy-3-oxopropanoate. 2 Glyoxylate <=> 2-Hydroxy-3-oxopropanoate + CO2 (R00013, EC 4.1.1.47). Catalysed by tartronate-semialdehyde synthase: AX768_06325.
- 2-Hydroxy-3-oxopropanoate <=> 2-Dehydro-3-deoxy-D-glucarate. 2-Hydroxy-3-oxopropanoate + Pyruvate <=> 2-Dehydro-3-deoxy-D-glucarate (R03277, EC 4.1.2.20). Catalysed by 2-dehydro-3-deoxyglucarate aldolase: AX768_25650.
- Glyoxylate <=> Glycolate. Glycolate + NADP+ <=> Glyoxylate + NADPH + H+ (R00465, EC 1.1.1.79). Catalysed by glyoxylate/hydroxypyruvate/2-ketogluconate reductase: AX768_07745, AX768_10890; glyoxylate/hydroxypyruvate reductase: AX768_12705, AX768_20845.
- Glyoxylate <=> Glycolate. Glycolate + Acceptor <=> Glyoxylate + Reduced acceptor (R00476, EC 1.1.99.14). Catalysed by glycolate dehydrogenase FAD-linked subunit: AX768_01460; glycolate dehydrogenase FAD-binding subunit: glcE; glycolate dehydrogenase iron-sulfur subunit: glcF.
- L-Serine + Glyoxylate <=> Glycine + Hydroxypyruvate. L-Serine + Pyruvate <=> Hydroxypyruvate + L-Alanine (R00585, EC 2.6.1.51). Catalysed by alanine-glyoxylate transaminase / serine-glyoxylate transaminase / serine-pyruvate transaminase: AX768_16520.
- Glycolaldehyde <=> Glycolate. Glycolaldehyde + NAD+ + H2O <=> Glycolate + NADH + H+ (R01333, EC 1.2.1.21). Catalysed by lactaldehyde dehydrogenase / glycolaldehyde dehydrogenase: AX768_07680.
- Pyridoxine <=> Pyridoxine phosphate. ATP + Pyridoxine <=> ADP + Pyridoxine phosphate (R01909, EC 2.7.1.35). Catalysed by pyridoxine kinase: AX768_27240.
- Pyridoxine <=> Pyridoxine phosphate. Pyridoxine + Orthophosphate <=> Pyridoxine phosphate + H2O (R01911, EC 3.1.3.74). Catalysed by sugar-phosphatase / pyridoxal phosphatase: AX768_00120.
- Hydroxypyruvate <=> 2-Hydroxy-3-oxopropanoate (R01394, EC 5.3.1.22). Catalysed by hydroxypyruvate isomerase: AX768_06320.
- Glycine <=> L-2-Amino-3-oxobutanoic acid. Acetyl-CoA + Glycine <=> CoA + L-2-Amino-3-oxobutanoic acid (R00371, EC 2.3.1.29). Catalysed by glycine C-acetyltransferase: AX768_26390.
- Glycine <=> L-Threonine. L-Threonine <=> Glycine + Acetaldehyde (R00751, EC 4.1.2.48). Catalysed by threonine aldolase: AX768_10390, AX768_18010, AX768_26595.
- L-Threonine <=> L-2-Amino-3-oxobutanoic acid. L-Threonine + NAD+ <=> L-2-Amino-3-oxobutanoic acid + NADH + H+ (R01465, EC 1.1.1.103). Catalysed by threonine 3-dehydrogenase: tdh (AX768_26395).
- Ammonia <=> Carbamoyl phosphate. ATP + Ammonia + HCO3- <=> ADP + Carbamoyl phosphate + H2O (R00150, EC 2.7.2.2). Catalysed by carbamate kinase: AX768_20240.
- alpha-Aminopropiononitrile <=> Alanine. alpha-Aminopropiononitrile + 2 H2O <=> Alanine + Ammonia (R03542, EC 3.5.5.1). Catalysed by nitrilase: AX768_06670, AX768_24430.
- gamma-Amino-gamma-cyanobutanoate <=> Glutamate. gamma-Amino-gamma-cyanobutanoate + 2 H2O <=> Glutamate + Ammonia (R01887, EC 3.5.5.1). Catalysed by nitrilase: AX768_06670, AX768_24430.
- L-Aspartate <=> D-Aspartate (R00491, EC 5.1.1.13). Catalysed by aspartate racemase: AX768_19800, AX768_24465.
- Acetate <=> Acetyl adenylate. ATP + Acetate <=> Diphosphate + Acetyl adenylate (R00316, EC 6.2.1.1). Catalysed by acetyl-CoA synthetase: AX768_09695, AX768_28950.
- Acetyl adenylate <=> Acetyl-CoA. Acetyl adenylate + CoA <=> AMP + Acetyl-CoA (R00236, EC 6.2.1.1). Catalysed by acetyl-CoA synthetase: AX768_09695, AX768_28950.
- Acetaldehyde <=> Acetate. Acetaldehyde + NAD+ + H2O <=> Acetate + NADH + H+ (R00710, EC 1.2.1.3). Catalysed by aldehyde dehydrogenase (NAD+): AX768_11420, AX768_16900, AX768_20750, AX768_20835, AX768_27445.
- Acetaldehyde <=> Acetate. Acetaldehyde + NADP+ + H2O <=> Acetate + NADPH + H+ (R00711, EC 1.2.1.-). Catalysed by aldehyde dehydrogenase: AX768_17935.
- Phosphonoacetaldehyde <=> Phosphonoacetate. Phosphonoacetaldehyde + NAD+ + H2O <=> Phosphonoacetate + NADH + H+ (R04251, EC 1.2.1.-). Catalysed by phosphonoacetaldehyde dehydrogenase: AX768_27945.
- Phosphonoacetate <=> Acetate. Phosphonoacetate + H2O <=> Acetate + Orthophosphate (R00318, EC 3.11.1.2). Catalysed by phosphonoacetate hydrolase: AX768_20705, AX768_27950.
- Methylphosphonate <=> alpha-D-Ribose 1-methylphosphonate 5-triphosphate. ATP + Methylphosphonate <=> alpha-D-Ribose 1-methylphosphonate 5-triphosphate + Adenine (R10185, EC 2.7.8.37). Catalysed by alpha-D-ribose 1-methylphosphonate 5-triphosphate synthase subunit PhnL: AX768_25720; alpha-D-ribose 1-methylphosphonate 5-triphosphate synthase subunit PhnI: AX768_25705; alpha-D-ribose 1-methylphosphonate 5-triphosphate synthase subunit PhnH: AX768_25700; alpha-D-ribose 1-methylphosphonate 5-triphosphate synthase subunit PhnG: AX768_25695.
- alpha-D-Ribose 1-methylphosphonate 5-triphosphate <=> alpha-D-Ribose 1-methylphosphonate 5-phosphate. alpha-D-Ribose 1-methylphosphonate 5-triphosphate + H2O <=> alpha-D-Ribose 1-methylphosphonate 5-phosphate + Diphosphate (R10186, EC 3.6.1.63). Catalysed by alpha-D-ribose 1-methylphosphonate 5-triphosphate diphosphatase: AX768_25725.
- alpha-D-Ribose 1-methylphosphonate 5-phosphate <=> alpha-D-Ribose 1,2-cyclic phosphate 5-phosphate. alpha-D-Ribose 1-methylphosphonate 5-phosphate + S-Adenosyl-L-methionine + Reduced acceptor <=> alpha-D-Ribose 1,2-cyclic phosphate 5-phosphate + Methane + L-Methionine + 5'-Deoxyadenosine + Acceptor (R10204, EC 4.7.1.1). Catalysed by alpha-D-ribose 1-methylphosphonate 5-phosphate C-P lyase: AX768_25710.
- D-Ribose 1,5-bisphosphate <=> 5-Phospho-alpha-D-ribose 1-diphosphate. D-Ribose 1,5-bisphosphate + ATP <=> 5-Phospho-alpha-D-ribose 1-diphosphate + ADP (R06836, EC 2.7.4.23). Catalysed by ribose 1,5-bisphosphokinase: AX768_25680.
- (S)-Lactate <=> Lactoyl-CoA. Lactoyl-CoA + Propanoate <=> (S)-Lactate + Propanoyl-CoA (R01449, EC 2.8.3.1). Catalysed by propionate CoA-transferase: AX768_18575, AX768_31410.
- Methylglyoxal <=> Pyruvate. Methylglyoxal + NAD+ + H2O <=> Pyruvate + NADH + H+ (R00203, EC 1.2.1.22). Catalysed by lactaldehyde dehydrogenase / glycolaldehyde dehydrogenase: AX768_07680.
- Pyruvate <=> (R)-Lactate. (R)-Lactate + 2 Ferricytochrome c <=> Pyruvate + 2 Ferrocytochrome c + 2 H+ (R00197, EC 1.1.2.4). Catalysed by D-lactate dehydrogenase (cytochrome): AX768_01465.
- Acetyl phosphate <=> Acetate. Acetyl phosphate + H2O <=> Acetate + Orthophosphate (R00317, EC 3.6.1.7). Catalysed by acylphosphatase: AX768_28885.
- Pyruvate <=> Acetyl-CoA. Pyruvate + CoA + NAD+ <=> Acetyl-CoA + CO2 + NADH + H+ (R00209, EC 1.2.1.104). Catalysed by pyruvate dehydrogenase E1 component: aceE (AX768_05090), AX768_08625; dihydrolipoyl dehydrogenase: AX768_05100, AX768_08770, AX768_27255; pyruvate dehydrogenase E2 component (dihydrolipoyllysine-residue acetyltransferase): AX768_05095.
- Pyruvate <=> (R)-Lactate. (R)-Lactate + NAD+ <=> Pyruvate + NADH + H+ (R00704, EC 1.1.1.28). Catalysed by D-lactate dehydrogenase: AX768_02815, AX768_20055.
- Pyruvate <=> L-Cysteine. L-Cysteine + H2O <=> Hydrogen sulfide + Pyruvate + Ammonia (R00782, EC 4.4.1.13). Catalysed by cysteine-S-conjugate beta-lyase: AX768_07965, AX768_21775.
- L-Cystine <=> Thiocysteine. L-Cystine + H2O <=> Pyruvate + Ammonia + Thiocysteine (R02408, EC 4.4.1.13). Catalysed by cysteine-S-conjugate beta-lyase: AX768_07965, AX768_21775.
- D-Alanine <=> D-Alanyl-D-alanine. ATP + 2 D-Alanine <=> ADP + Orthophosphate + D-Alanyl-D-alanine (R01150, EC 6.3.2.4). Catalysed by D-alanine-D-alanine ligase: AX768_13185.
- Pyruvate <=> Mercaptopyruvate. Mercaptopyruvate + Thioredoxin <=> Hydrogen sulfide + Pyruvate + Thioredoxin disulfide (R03105, EC 2.8.1.2). Catalysed by thiosulfate/3-mercaptopyruvate sulfurtransferase: AX768_23225.
- Pyruvate <=> Acetate. Pyruvate + Ubiquinone + H2O <=> Acetate + Ubiquinol + CO2 (R03145, EC 1.2.5.1). Catalysed by pyruvate dehydrogenase (quinone): AX768_03135, AX768_19180, AX768_24860.
- 3-Sulfino-L-alanine <=> Sulfur dioxide. 3-Sulfino-L-alanine <=> L-Alanine + Sulfur dioxide (R00863, EC 4.1.1.12). Catalysed by aspartate 4-decarboxylase: AX768_27835.
- L-Cysteine + [Enzyme]-cysteine <=> [Enzyme]-S-sulfanylcysteine. [Enzyme]-cysteine + L-Cysteine <=> [Enzyme]-S-sulfanylcysteine + L-Alanine (R07460, EC 2.8.1.7). Catalysed by cysteine desulfurase: AX768_05140.
- Phosphoenolpyruvate <=> Pyruvate. Nucleoside triphosphate + Pyruvate <=> NDP + Phosphoenolpyruvate (R02320, EC 2.7.1.40). Catalysed by pyruvate kinase: AX768_02435.
- Oxaloacetate <=> L-Aspartate. L-Aspartate + H2O + Oxygen <=> Oxaloacetate + Ammonia + Hydrogen peroxide (R00357, EC 1.4.3.16). Catalysed by L-aspartate oxidase: AX768_03050.
- 2-Oxoglutarate <=> Succinyl-CoA. 2-Oxoglutarate + CoA + NAD+ <=> Succinyl-CoA + CO2 + NADH + H+ (R08549, EC 1.2.1.105). Catalysed by 2-oxoglutarate dehydrogenase E1 component: sucA; dihydrolipoyl dehydrogenase: AX768_05100, AX768_08770, AX768_27255; 2-oxoglutarate dehydrogenase E2 component (dihydrolipoamide succinyltransferase): AX768_08775.
- D-Glutamate <=> D-Glutamine. D-Glutamine + H2O <=> D-Glutamate + Ammonia (R01579, EC 3.5.1.38). Catalysed by glutamin-(asparagin-)ase: AX768_06655.
- (3S)-Citramalyl-CoA <=> Itaconyl-CoA. (3S)-Citramalyl-CoA <=> Itaconyl-CoA + H2O (R02491, EC 4.2.1.56). Catalysed by itaconyl-CoA hydratase: AX768_19490.
- trans,trans-Farnesyl diphosphate <=> Squalene. 2 trans,trans-Farnesyl diphosphate + NADPH + H+ <=> Squalene + 2 Diphosphate + NADP+ (R06223, EC 2.5.1.21). Catalysed by farnesyl-diphosphate farnesyltransferase: AX768_16315.
- 4-Hydroxybutanoic acid <=> Succinate semialdehyde. 4-Hydroxybutanoic acid + NAD+ <=> Succinate semialdehyde + NADH + H+ (R01644, EC 1.1.1.61). Catalysed by 4-hydroxybutyrate dehydrogenase: AX768_07270, AX768_10380.
- 2-Methylpropanoyl-CoA <=> 2-Methylprop-2-enoyl-CoA. 2-Methylpropanoyl-CoA + Acceptor <=> 2-Methylprop-2-enoyl-CoA + Reduced acceptor (R02661, EC 1.3.8.7). Catalysed by acyl-CoA dehydrogenase: AX768_08430, AX768_09935, AX768_21995, AX768_23525.
- 2-Methylprop-2-enoyl-CoA <=> (S)-3-Hydroxyisobutyryl-CoA. 2-Methylprop-2-enoyl-CoA + H2O <=> (S)-3-Hydroxyisobutyryl-CoA (R04224, EC 4.2.1.17). Catalysed by enoyl-CoA hydratase: AX768_13295.
- (S)-3-Hydroxyisobutyrate <=> (S)-Methylmalonate semialdehyde. (S)-3-Hydroxyisobutyrate + NAD+ <=> (S)-Methylmalonate semialdehyde + NADH + H+ (R05066, EC 1.1.1.31). Catalysed by 3-hydroxyisobutyrate dehydrogenase: AX768_19880, AX768_27265, AX768_27450.
- (S)-Methylmalonate semialdehyde <=> Propanoyl-CoA. (S)-Methylmalonate semialdehyde + CoA + NAD+ <=> Propanoyl-CoA + CO2 + NADH + H+ (R00935, EC 1.2.1.27). Catalysed by malonate-semialdehyde dehydrogenase (acetylating) / methylmalonate-semialdehyde dehydrogenase: AX768_17365, AX768_27270.
- (S)-Methylmalonate semialdehyde <=> Methylmalonate. (S)-Methylmalonate semialdehyde + NAD+ + H2O <=> Methylmalonate + NADH + H+ (R03869, EC 1.2.1.3). Catalysed by aldehyde dehydrogenase (NAD+): AX768_11420, AX768_16900, AX768_20750, AX768_20835, AX768_27445.
- (S)-Methylmalonate semialdehyde <=> L-3-Aminoisobutanoate. L-Alanine + (S)-Methylmalonate semialdehyde <=> Pyruvate + L-3-Aminoisobutanoate (R04187, EC 2.6.1.18). Catalysed by beta-alanine--pyruvate transaminase: AX768_23615.
- Phosphatidylcholine <=> Phosphatidate. Phosphatidylcholine + H2O <=> Phosphatidate + Choline (R01310, EC 3.1.4.4). Catalysed by phospholipase D1/2: AX768_23630.
- D-Phenylalanine <=> Phenylpyruvate. D-Phenylalanine + H2O + Quinone <=> Phenylpyruvate + Ammonia + Hydroquinone (R01374, EC 1.4.5.1). Catalysed by D-amino-acid dehydrogenase: AX768_06650, AX768_11150.
- Phenylpyruvate <=> 2-Hydroxyphenylacetate. Phenylpyruvate + Oxygen <=> 2-Hydroxyphenylacetate + CO2 (R01372, EC 1.13.11.27). Catalysed by 4-hydroxyphenylpyruvate dioxygenase: AX768_07400, AX768_14445.
- 2-Phenylacetamide <=> Phenylacetic acid. 2-Phenylacetamide + H2O <=> Phenylacetic acid + Ammonia (R02540, EC 3.5.1.4). Catalysed by amidase: AX768_22475, AX768_26270.

The pathway described above: Metabolic pathways - Burkholderia sp. PAMC 28687
KEGG pathway bui01100
